Fatty acid biosynthesis in Deinococcus gobiensis (strain DSM 21396 / JCM 16679 / CGMCC 1.7299 / I-0)
Subsystem of Path2Models BMID000000142290, a genome-scale metabolic model of Deinococcus gobiensis (strain DSM 21396 / JCM 16679 / CGMCC 1.7299 / I-0). It holds 45 reactions and 19 genes.
The model assigns no subsystems; reactions are grouped by the KEGG pathway of their KEGG reaction, so a group may be only a fragment of its pathway. Arrows are two-way because the pipeline did not curate directions.

1. Acyl-[acyl-carrier-protein],hydrogen-donor:oxygen oxidoreductase (MNXR59480_i), EC 1.14.19.2
   Oleoyl-[acyl-carrier protein] + 2 H2O + an oxidized electron acceptor ⇌ Octadecanoyl-[acyl-carrier protein] + AH2 + dioxygen  (intracellular)
   Genes: DGo_CA2715

2. R07765 (MNXR1839_i), EC 1.3.1.93
   H(+) + NADH(2-) + (2E)-Octadecenoyl-[acp] ⇌ Octadecanoyl-[acyl-carrier protein] + NAD(+)  (intracellular)
   Genes: DGo_CA2321

3. Hexadecanoyl-[acyl-carrier protein]:malonyl-CoA C-acyltransferase(decarboxylating, oxoacyl- and enoyl-reducing) (MNXR1835_i), EC 1.3.1.9, 2.3.1.86
   H(+) + NADH(2-) + trans-Hexadec-2-enoyl-[acp] ⇌ NAD(+) + palmitoyl-[acyl-carrier protein]  (intracellular)
   Genes: DGo_CA2321

4. R07762 (MNXR36453_i), EC 2.3.1.179, 2.3.1.199, 2.3.1.41
   CO(2) + 3-Oxostearoyl-[acp] + holo-[acyl-carrier protein] ⇌ carboxyacetyl-[acyl-carrier protein] + palmitoyl-[acyl-carrier protein]  (intracellular)
   Genes: DGo_CA2549

5. R08161 (MNXR60675_i), EC 1.14.19.2
   2 H2O + an oxidized electron acceptor + Hexadecenoyl-[acyl-carrier protein] ⇌ AH2 + dioxygen + palmitoyl-[acyl-carrier protein]  (intracellular)
   Genes: DGo_CA2715

6. Hexadecanoyl-[acyl-carrier protein:malonyl-CoA C-acyltransferase(decarboxylating, oxoacyl- and enoyl-reducing and thioester-hydrolysing) (MNXR1836_i), EC 1.3.1.10, 2.3.1.85
   H(+) + trans-Hexadec-2-enoyl-[acp] + NADPH ⇌ NADP(+) + palmitoyl-[acyl-carrier protein]  (intracellular)
   Genes: DGo_CA2321

7. R07763 (MNXR192_i), EC 1.1.1.100
   H(+) + 3-Oxostearoyl-[acp] + NADPH ⇌ 3-Hydroxyoctadecanoyl-[acp] + NADP(+)  (intracellular)
   Genes: DGo_CA0753 or DGo_CA0779 or DGo_CA1162 or DGo_CA2348 or DGo_CA2551 or DGo_CA2645

8. R07764 (MNXR148_i), EC 4.2.1.134
   H2O + (2E)-Octadecenoyl-[acp] ⇌ 3-Hydroxyoctadecanoyl-[acp]  (intracellular)
   Genes: DGo_CA1476

9. (3R)-3-Hydroxypalmitoyl-[acyl-carrier-protein]:NADP+ oxidoreductase (MNXR190_i), EC 1.1.1.100, 2.3.1.85, 2.3.1.86
   H(+) + 3-oxopalmitoyl-[acyl-carrier protein] + NADPH ⇌ (3R)-3-Hydroxypalmitoyl-[acyl-carrier protein] + NADP(+)  (intracellular)
   Genes: DGo_CA0753 or DGo_CA0779 or DGo_CA1162 or DGo_CA2348 or DGo_CA2551 or DGo_CA2645

10. (3R)-3-Hydroxypalmitoyl-[acyl-carrier-protein] hydro-lyase (MNXR146_i), EC 2.3.1.85, 2.3.1.86, 4.2.1.59, 4.2.1.61
   H2O + trans-Hexadec-2-enoyl-[acp] ⇌ (3R)-3-Hydroxypalmitoyl-[acyl-carrier protein]  (intracellular)
   Genes: DGo_CA1476

11. (3R)-3-Hydroxytetradecanoyl-[acyl-carrier-protein]:NADP+ oxidoreductase (MNXR188_i), EC 1.1.1.100, 2.3.1.85, 2.3.1.86
   H(+) + 3-Oxotetradecanoyl-[acp] + NADPH ⇌ (3R)-3-Hydroxytetradecanoyl-[acyl-carrier protein] + NADP(+)  (intracellular)
   Genes: DGo_CA0753 or DGo_CA0779 or DGo_CA1162 or DGo_CA2348 or DGo_CA2551 or DGo_CA2645

12. (3R)-3-Hydroxypalmitoyl-[acyl-carrier-protein] hydro-lyase (MNXR144_i), EC 2.3.1.85, 2.3.1.86, 4.2.1.59, 4.2.1.61
   H2O + trans-Tetradec-2-enoyl-[acp] ⇌ (3R)-3-Hydroxytetradecanoyl-[acyl-carrier protein]  (intracellular)
   Genes: DGo_CA1476

13. (3R)-3-Hydroxydodecanoyl-[acyl-carrier-protein]:NADP+ oxidoreductase (MNXR186_i), EC 1.1.1.100, 2.3.1.85, 2.3.1.86
   H(+) + 3-Oxododecanoyl-[acp] + NADPH ⇌ (R)-3-Hydroxydodecanoyl-[acp] + NADP(+)  (intracellular)
   Genes: DGo_CA0753 or DGo_CA0779 or DGo_CA1162 or DGo_CA2348 or DGo_CA2551 or DGo_CA2645

14. (3R)-3-Hydroxybutanoyl-[acyl-carrier-protein] hydro-lyase (MNXR142_i), EC 2.3.1.85, 2.3.1.86, 4.2.1.58, 4.2.1.59, 4.2.1.60, 4.2.1.61
   H2O + trans-Dodec-2-enoyl-[acp] ⇌ (R)-3-Hydroxydodecanoyl-[acp]  (intracellular)
   Genes: DGo_CA1476

15. (3R)-3-Hydroxydecanoyl-[acyl-carrier-protein]:NADP+ oxidoreductase (MNXR185_i), EC 1.1.1.100, 2.3.1.85, 2.3.1.86
   H(+) + 3-Oxodecanoyl-[acp] + NADPH ⇌ (3R)-3-Hydroxydecanoyl-[acyl-carrier protein] + NADP(+)  (intracellular)
   Genes: DGo_CA0753 or DGo_CA0779 or DGo_CA1162 or DGo_CA2348 or DGo_CA2551 or DGo_CA2645

16. (3R)-3-Hydroxybutanoyl-[acyl-carrier-protein] hydro-lyase (MNXR141_i), EC 2.3.1.85, 2.3.1.86, 4.2.1.58, 4.2.1.59, 4.2.1.60, 4.2.1.61
   H2O + trans-Dec-2-enoyl-[acp] ⇌ (3R)-3-Hydroxydecanoyl-[acyl-carrier protein]  (intracellular)
   Genes: DGo_CA1476

17. (3R)-3-Hydroxyoctanoyl-[acyl-carrier-protein]:NADP+ oxidoreductase (MNXR196_i), EC 1.1.1.100, 2.3.1.85, 2.3.1.86
   H(+) + 3-Oxooctanoyl-[acp] + NADPH ⇌ (3R)-3-Hydroxyoctanoyl-[acyl-carrier protein] + NADP(+)  (intracellular)
   Genes: DGo_CA0753 or DGo_CA0779 or DGo_CA1162 or DGo_CA2348 or DGo_CA2551 or DGo_CA2645

18. (3R)-3-Hydroxybutanoyl-[acyl-carrier-protein] hydro-lyase (MNXR152_i), EC 2.3.1.85, 2.3.1.86, 4.2.1.58, 4.2.1.59, 4.2.1.61
   H2O + trans-Oct-2-enoyl-[acp] ⇌ (3R)-3-Hydroxyoctanoyl-[acyl-carrier protein]  (intracellular)
   Genes: DGo_CA1476

19. (3R)-3-Hydroxyhexanoyl-[acyl-carrier-protein]:NADP+ oxidoreductase (MNXR195_i), EC 1.1.1.100, 2.3.1.85, 2.3.1.86
   H(+) + 3-Oxohexanoyl-[acp] + NADPH ⇌ (R)-3-Hydroxyhexanoyl-[acp] + NADP(+)  (intracellular)
   Genes: DGo_CA0753 or DGo_CA0779 or DGo_CA1162 or DGo_CA2348 or DGo_CA2551 or DGo_CA2645

20. (3R)-3-Hydroxybutanoyl-[acyl-carrier-protein] hydro-lyase (MNXR151_i), EC 2.3.1.85, 2.3.1.86, 4.2.1.58, 4.2.1.59
   H2O + trans-Hex-2-enoyl-[acp] ⇌ (R)-3-Hydroxyhexanoyl-[acp]  (intracellular)
   Genes: DGo_CA1476

21. (3R)-3-Hydroxybutanoyl-[acyl-carrier protein]:NADP+ oxidoreductase (MNXR15709_i), EC 1.1.1.100, 2.3.1.85, 2.3.1.86
   H(+) + acetoacetyl-[acyl-carrier protein] + NADPH ⇌ NADP(+) + (3R)-3-Hydroxybutanoyl-[acyl-carrier protein]  (intracellular)
   Genes: DGo_CA0753 or DGo_CA0779 or DGo_CA1162 or DGo_CA2348 or DGo_CA2551 or DGo_CA2645

22. (3R)-3-Hydroxybutanoyl-[acyl-carrier-protein] hydro-lyase (MNXR7646_i), EC 4.2.1.58, 4.2.1.59
   H2O + But-2-enoyl-[acyl-carrier protein] ⇌ (3R)-3-Hydroxybutanoyl-[acyl-carrier protein]  (intracellular)
   Genes: DGo_CA1476

23. Tetradecanoyl-[acyl-carrier protein]:malonyl-CoA C-acyltransferase(decarboxylating, oxoacyl- and enoyl-reducing and thioester-hydrolysing) (MNXR1832_i), EC 1.3.1.10, 2.3.1.85
   H(+) + trans-Tetradec-2-enoyl-[acp] + NADPH ⇌ NADP(+) + myristoyl-[acyl-carrier protein]  (intracellular)
   Genes: DGo_CA2321

24. Tetradecanoyl-[acyl-carrier protein]:malonyl-[acyl-carrier-protein] C-acyltransferase (decarboxylating) (MNXR36129_i), EC 2.3.1.179, 2.3.1.180, 2.3.1.41, 2.3.1.85, 2.3.1.86
   CO(2) + 3-oxopalmitoyl-[acyl-carrier protein] + holo-[acyl-carrier protein] ⇌ carboxyacetyl-[acyl-carrier protein] + myristoyl-[acyl-carrier protein]  (intracellular)
   Genes: DGo_CA2549

25. Acyl-[acyl-carrier-protein]:malonyl-[acyl-carrier-protein] C-acyltransferase (decarboxylating) (MNXR36022_i), EC 2.3.1.179, 2.3.1.180, 2.3.1.41, 2.3.1.85, 2.3.1.86
   acetyl-[acyl-carrier protein] + carboxyacetyl-[acyl-carrier protein] ⇌ acetoacetyl-[acyl-carrier protein] + CO(2) + holo-[acyl-carrier protein]  (intracellular)
   Genes: DGo_CA0735 or DGo_CA2553 or DGo_CA2554 or DGo_CA2549

26. acetyl-CoA:[acyl-carrier-protein] S-acetyltransferase (MNXR35617_i), EC 2.3.1.179, 2.3.1.180, 2.3.1.38, 2.3.1.41, 2.3.1.85, 2.3.1.86
   CoA + acetyl-[acyl-carrier protein] ⇌ acetyl-CoA(4-) + holo-[acyl-carrier protein]  (intracellular)
   Genes: DGo_CA0735 or DGo_CA2553 or DGo_CA2554

27. dodecanoyl-[acyl-carrier-protein]:malonyl-[acyl-carrier-protein] C-acyltransferase (decarboxylating) (MNXR54913_i), EC 2.3.1.179, 2.3.1.180, 2.3.1.41, 2.3.1.85, 2.3.1.86
   CO(2) + 3-Oxotetradecanoyl-[acp] + holo-[acyl-carrier protein] ⇌ carboxyacetyl-[acyl-carrier protein] + a dodecanoyl-[acp]  (intracellular)
   Genes: DGo_CA2549

28. Dodecanoyl-[acyl-carrier protein]:malonyl-CoA C-acyltransferase(decarboxylating, oxoacyl- and enoyl-reducing) (MNXR55308_i), EC 1.3.1.9, 2.3.1.86
   H(+) + NADH(2-) + trans-Dodec-2-enoyl-[acp] ⇌ a dodecanoyl-[acp] + NAD(+)  (intracellular)
   Genes: DGo_CA2321

29. Dodecanoyl-[acyl-carrier protein]: malonyl-CoA C-acyltransferase(decarboxylating, oxoacyl- and enoyl-reducing and thioester-hydrolysing) (MNXR55309_i), EC 1.3.1.10, 2.3.1.85
   H(+) + trans-Dodec-2-enoyl-[acp] + NADPH ⇌ NADP(+) + a dodecanoyl-[acp]  (intracellular)
   Genes: DGo_CA2321

30. Decanoyl-[acyl-carrier protein]:malonyl-CoA C-acyltransferase(decarboxylating, oxoacyl- and enoyl-reducing and thioester-hydrolysing) (MNXR1826_i), EC 1.3.1.10, 2.3.1.85
   H(+) + trans-Dec-2-enoyl-[acp] + NADPH ⇌ decanoyl-[acyl-carrier protein] + NADP(+)  (intracellular)
   Genes: DGo_CA2321

31. Decanoyl-[acyl-carrier protein]:malonyl-[acyl-carrier-protein] C-acyltransferase (decarboxylating) (MNXR36128_i), EC 2.3.1.179, 2.3.1.180, 2.3.1.41, 2.3.1.85, 2.3.1.86
   CO(2) + 3-Oxododecanoyl-[acp] + holo-[acyl-carrier protein] ⇌ decanoyl-[acyl-carrier protein] + carboxyacetyl-[acyl-carrier protein]  (intracellular)
   Genes: DGo_CA2549

32. Decanoyl-[acyl-carrier protein]:malonyl-CoA C-acyltransferase(decarboxylating, oxoacyl- and enoyl-reducing) (MNXR1825_i), EC 1.3.1.9, 2.3.1.86
   H(+) + NADH(2-) + trans-Dec-2-enoyl-[acp] ⇌ decanoyl-[acyl-carrier protein] + NAD(+)  (intracellular)
   Genes: DGo_CA2321

33. Tetradecanoyl-[acyl-carrier protein]:malonyl-CoA C-acyltransferase(decarboxylating, oxoacyl- and enoyl-reducing) (MNXR1831_i), EC 1.3.1.9, 2.3.1.86
   H(+) + NADH(2-) + trans-Tetradec-2-enoyl-[acp] ⇌ myristoyl-[acyl-carrier protein] + NAD(+)  (intracellular)
   Genes: DGo_CA2321

34. Octanoyl-[acyl-carrier protein]:malonyl-CoA C-acyltransferase(decarboxylating, oxoacyl- and enoyl-reducing) (MNXR1847_i), EC 1.3.1.9, 2.3.1.86
   H(+) + NADH(2-) + trans-Oct-2-enoyl-[acp] ⇌ NAD(+) + octanoyl-[acyl-carrier protein]  (intracellular)
   Genes: DGo_CA2321

35. Hexanoyl-[acyl-carrier protein]:malonyl-CoA C-acyltransferase(decarboxylating, oxoacyl- and enoyl-reducing) (MNXR1845_i), EC 1.3.1.9, 2.3.1.86
   H(+) + NADH(2-) + trans-Hex-2-enoyl-[acp] ⇌ Hexanoyl-[acp] + NAD(+)  (intracellular)
   Genes: DGo_CA2321

36. hexanoyl-[acyl-carrier protein]:malonyl-[acyl-carrier-protein] C-acyltransferase (decarboxylating) (MNXR36126_i), EC 2.3.1.179, 2.3.1.180, 2.3.1.41, 2.3.1.85, 2.3.1.86
   CO(2) + 3-Oxooctanoyl-[acp] + holo-[acyl-carrier protein] ⇌ carboxyacetyl-[acyl-carrier protein] + Hexanoyl-[acp]  (intracellular)
   Genes: DGo_CA2549

37. Hexanoyl-[acyl-carrier protein]:oxoacyl- and enoyl-reducing and thioester-hydrolysing) (MNXR1846_i), EC 1.3.1.10, 2.3.1.85
   H(+) + trans-Hex-2-enoyl-[acp] + NADPH ⇌ Hexanoyl-[acp] + NADP(+)  (intracellular)
   Genes: DGo_CA2321

38. Octanoyl-[acyl-carrier protein]:malonyl-CoA C-acyltransferase(decarboxylating, oxoacyl- and enoyl-reducing and thioester-hydrolysing) (MNXR1848_i), EC 1.3.1.10, 2.3.1.85
   H(+) + trans-Oct-2-enoyl-[acp] + NADPH ⇌ NADP(+) + octanoyl-[acyl-carrier protein]  (intracellular)
   Genes: DGo_CA2321

39. Butyryl-[acyl-carrier protein]:malonyl-CoA C-acyltransferase(decarboxylating, oxoacyl- and enoyl-reducing and thioester-hydrolysing) (MNXR1844_i), EC 1.3.1.10
   H(+) + But-2-enoyl-[acyl-carrier protein] + NADPH ⇌ Butyryl-[acp] + NADP(+)  (intracellular)
   Genes: DGo_CA2321

40. butyryl-[acyl-carrier protein]:malonyl-[acyl-carrier-protein] C-acyltransferase (decarboxylating) (MNXR36125_i), EC 2.3.1.179, 2.3.1.180, 2.3.1.41, 2.3.1.85, 2.3.1.86
   CO(2) + 3-Oxohexanoyl-[acp] + holo-[acyl-carrier protein] ⇌ carboxyacetyl-[acyl-carrier protein] + Butyryl-[acp]  (intracellular)
   Genes: DGo_CA2549

41. Butyryl-[acyl-carrier protein]:malonyl-CoA C-acyltransferase(decarboxylating, oxoacyl- and enoyl-reducing) (MNXR1843_i), EC 1.3.1.9, 2.3.1.86
   H(+) + NADH(2-) + But-2-enoyl-[acyl-carrier protein] ⇌ Butyryl-[acp] + NAD(+)  (intracellular)
   Genes: DGo_CA2321

42. Octanoyl-[acyl-carrier protein]:malonyl-[acyl-carrier-protein] C-acyltransferase (decarboxylating) (MNXR36127_i), EC 2.3.1.179, 2.3.1.180, 2.3.1.41, 2.3.1.85, 2.3.1.86
   CO(2) + 3-Oxodecanoyl-[acp] + holo-[acyl-carrier protein] ⇌ carboxyacetyl-[acyl-carrier protein] + octanoyl-[acyl-carrier protein]  (intracellular)
   Genes: DGo_CA2549

43. Malonyl-CoA:[acyl-carrier-protein] S-malonyltransferase (MNXR35619_i), EC 2.3.1.0, 2.3.1.39, 2.3.1.85, 2.3.1.86
   CoA + carboxyacetyl-[acyl-carrier protein] ⇌ malonyl-CoA(5-) + holo-[acyl-carrier protein]  (intracellular)
   Genes: DGo_CA2552

44. Acetyl-CoA:carbon-dioxide ligase (ADP-forming) (MNXR358_i), EC 6.4.1.2
   H(+) + malonyl-CoA(5-) + ADP + phosphate ⇌ acetyl-CoA(4-) + ATP + bicarbonate  (intracellular)
   Genes: DGo_CA0230 or DGo_CA0231 or DGo_CA2481 or DGo_CA2482

45. Palmitate:CoA ligase (AMP-forming) (MNXR2003_i), EC 6.2.1.12, 6.2.1.3
   diphosphate(3-) + AMP + palmitoyl-CoA ⇌ palmitate + CoA + ATP  (intracellular)
   Genes: DGo_CA1532

Genes: DGo_CA2715, DGo_CA2321, DGo_CA1476, DGo_CA2549, DGo_CA0753, DGo_CA0779, DGo_CA1162, DGo_CA2348, DGo_CA2551, DGo_CA2645, DGo_CA0735, DGo_CA2553, DGo_CA2554, DGo_CA2552, DGo_CA1532, DGo_CA0230, DGo_CA0231, DGo_CA2481, DGo_CA2482